Tryptophan Metabolism (SMP0403503)

Organism: Chlamydia trachomatis 434/Bu
Category: Metabolite Pathway / Metabolic
Propagated by homology from SMP0000835

Summary:
The biosynthesis of L-tryptophan begins with L-glutamine interacting with a chorismate through a anthranilate synthase which results in a L-glutamic acid, a pyruvic acid, a hydrogen ion and a 2-aminobenzoic acid. The aminobenzoic acid interacts with a phosphoribosyl pyrophosphate through an anthranilate synthase component II resulting in a pyrophosphate and a N-(5-phosphoribosyl)-anthranilate. The latter compound is then metabolized by an indole-3-glycerol phosphate synthase / phosphoribosylanthranilate isomerase resulting in a 1-(o-carboxyphenylamino)-1-deoxyribulose 5'-phosphate. This compound then interacts with a hydrogen ion through a indole-3-glycerol phosphate synthase / phosphoribosylanthranilate isomerase resulting in the release of carbon dioxide, a water molecule and a (1S,2R)-1-C-(indol-3-yl)glycerol 3-phosphate. The latter compound then interacts with a D-glyceraldehyde 3-phosphate and an Indole. The indole interacts with an L-serine through a tryptophan synthase, β subunit dimer resulting in a water molecule and an L-tryptophan. The metabolism of L-tryptophan starts with L-tryptophan being dehydrogenated by a tryptophanase / L-cysteine desulfhydrase resulting in the release of a hydrogen ion, an Indole and a 2-aminoacrylic acid. The latter compound is isomerized into a 2-iminopropanoate. This compound then interacts with a water molecule and a hydrogen ion spontaneously resulting in the release of an Ammonium and a pyruvic acid. The pyruvic acid then interacts with a coenzyme A through a NAD driven pyruvate dehydrogenase complex resulting in the release of a NADH, a carbon dioxide and an Acetyl-CoA